One subsystem of Path2Models BMID000000141069, a genome-scale metabolic model of Salmonella enterica subsp. arizonae serovar 62:z4,z23:- str. RSK2980: 6 reactions.
The model assigns no subsystems; reactions are grouped by the KEGG pathway of their KEGG reaction, so a group may be only a fragment of its pathway. Arrows are two-way because the pipeline did not curate directions.

1. 4,5:9,10-diseco-3-hydroxy-5,9,17-trioxoandrosta-1(10),2-diene-4-oate hydrolase ( (2Z,4Z)-2-hydroxyhexa-2,4-dienoate-forming), EC 3.7.1.17
   H2O + 3-Hydroxy-5,9,17-trioxo-4,5:9,10-disecoandrosta-1(10),2-dien-4-oate <=> H(+) + 2-Hydroxy-cis-hex-2,4-dienoate + 9,17-dioxo-1,2,3,4,10,19-hexanorandrostan-5-oate  (intracellular)

2. 3,4-Dihydroxy-9,10-secoandrosta-1,3,5(10)-triene-9,17-dione:oxygen 4,5-oxidoreductase (decyclizing), EC 1.13.11.25
   H(+) + 3-Hydroxy-5,9,17-trioxo-4,5:9,10-disecoandrosta-1(10),2-dien-4-oate <=> 3,4-dihydroxy-9,10-secoandrosta-1,3,5(10)-triene-9,17-dione + dioxygen  (intracellular)

3. 3-hydroxy-9,10-secoandrosta-1,3,5(10)-triene-9,17-dione,FMNH2:oxygen oxidoreductase, EC 1.14.14.12
   H(+) + H2O + 3,4-dihydroxy-9,10-secoandrosta-1,3,5(10)-triene-9,17-dione + flavin mononucleotide <=> FMNH2 + dioxygen + 3-hydroxy-9,10-secoandrosta-1,3,5(10)-triene-9,17-dione  (intracellular)

4. R09885
   3-hydroxy-9,10-secoandrosta-1,3,5(10)-triene-9,17-dione <=> 9alpha-hydroxyandrosta-1,4-diene-3,17-dione  (intracellular)

5. androsta-1,4-diene-3,17-dione,NADH:oxygen oxidoreductase (9alpha-hydroxylating), EC 1.14.13.142
   H2O + 9alpha-hydroxyandrosta-1,4-diene-3,17-dione + NAD(+) <=> H(+) + NADH(2-) + androsta-1,4-diene-3,17-dione + dioxygen  (intracellular)

6. androstenedione:acceptor Delta1-oxidoreductase, EC 1.3.99.4
   androstenedione + an oxidized electron acceptor <=> AH2 + androsta-1,4-diene-3,17-dione  (intracellular)

Subsystem: Steroid degradation